A KEGG organism pathway
Organism: Rahnella aquatilis CIP 78.65 = ATCC 33071 (Prokaryotes > Bacteria > Enterobacteria > Rahnella) (part 1 of 2)
Genes are placed on KEGG's reference pathway by orthology. The organism may not use every step.

[Reaction sequence 1]
1) beta-D-Glucose 6-phosphate <=> D-Glucono-1,5-lactone 6-phosphate. beta-D-Glucose 6-phosphate + NADP+ <=> D-Glucono-1,5-lactone 6-phosphate + NADPH + H+ (R02736, EC 1.1.1.363, 1.1.1.49). Catalysed by glucose-6-phosphate 1-dehydrogenase: Rahaq2_2143. Alternatively: beta-D-Glucose 6-phosphate + NAD+ <=> D-Glucono-1,5-lactone 6-phosphate + NADH + H+ (R10907, EC 1.1.1.363). Catalysed by glucose-6-phosphate 1-dehydrogenase: Rahaq2_2143.
2) D-Glucono-1,5-lactone 6-phosphate <=> 6-Phospho-D-gluconate. D-Glucono-1,5-lactone 6-phosphate + H2O <=> 6-Phospho-D-gluconate (R02035, EC 3.1.1.31). Catalysed by 6-phosphogluconolactonase: Rahaq2_3137.
3) 6-Phospho-D-gluconate <=> D-Ribulose 5-phosphate. 6-Phospho-D-gluconate + NADP+ <=> D-Ribulose 5-phosphate + CO2 + NADPH + H+ (R01528, EC 1.1.1.44). Catalysed by 6-phosphogluconate dehydrogenase: Rahaq2_1835. Alternatively: 6-Phospho-D-gluconate + NAD+ <=> D-Ribulose 5-phosphate + CO2 + NADH + H+ (R10221, EC 1.1.1.343). Catalysed by 6-phosphogluconate dehydrogenase: Rahaq2_1835.
4) D-Ribulose 5-phosphate <=> D-Xylulose 5-phosphate (R01529, EC 5.1.3.1). Catalysed by ribulose-phosphate 3-epimerase: Rahaq2_0291, Rahaq2_1979.
5) From the product of step 3: D-Ribulose 5-phosphate <=> D-Ribose 5-phosphate. D-Ribose 5-phosphate <=> D-Ribulose 5-phosphate (R01056, EC 5.3.1.6). Catalysed by ribose 5-phosphate isomerase A: Rahaq2_3587.
6) D-Ribose 5-phosphate + D-Xylulose 5-phosphate <=> Sedoheptulose 7-phosphate + D-Glyceraldehyde 3-phosphate. Sedoheptulose 7-phosphate + D-Glyceraldehyde 3-phosphate <=> D-Ribose 5-phosphate + D-Xylulose 5-phosphate (R01641, EC 2.2.1.1). Catalysed by transketolase: Rahaq2_1155, Rahaq2_1323, Rahaq2_1324, Rahaq2_3601.
7) Sedoheptulose 7-phosphate + D-Glyceraldehyde 3-phosphate <=> D-Erythrose 4-phosphate + D-Fructose 6-phosphate (R08575, EC 2.2.1.2). Catalysed by transaldolase: Rahaq2_1156, Rahaq2_3890.
8) D-Erythrose 4-phosphate + D-Xylulose 5-phosphate <=> D-Fructose 6-phosphate + D-Glyceraldehyde 3-phosphate. D-Fructose 6-phosphate + D-Glyceraldehyde 3-phosphate <=> D-Erythrose 4-phosphate + D-Xylulose 5-phosphate (R01067, EC 2.2.1.1). Catalysed by transketolase: Rahaq2_1155, Rahaq2_1323, Rahaq2_1324, Rahaq2_3601.
9) D-Fructose 6-phosphate <=> alpha-D-Glucose 6-phosphate. alpha-D-Glucose 6-phosphate <=> D-Fructose 6-phosphate (R13199, EC 5.3.1.9). Catalysed by glucose-6-phosphate isomerase: Rahaq2_4202.
10) alpha-D-Glucose 6-phosphate <=> beta-D-Glucose 6-phosphate (R02739, EC 5.1.3.15, 5.3.1.9). Catalysed by glucose-6-phosphate 1-epimerase: Rahaq2_2181; glucose-6-phosphate isomerase: Rahaq2_4202.

[Reaction sequence 2]
1) Ascorbate <=> L-Ascorbate 6-phosphate. Protein N(pi)-phospho-L-histidine + Ascorbate <=> Protein histidine + L-Ascorbate 6-phosphate (R07671, EC 2.7.1.194). Catalysed by ascorbate PTS system EIIA or EIIAB component: Rahaq2_0180, Rahaq2_0240, Rahaq2_1320; ascorbate PTS system EIIB component: Rahaq2_0179, Rahaq2_0239, Rahaq2_1321; ascorbate PTS system EIIC component: Rahaq2_0178, Rahaq2_0238, Rahaq2_1322, Rahaq2_4728.
2) L-Ascorbate 6-phosphate <=> 3-Dehydro-L-gulonate 6-phosphate. L-Ascorbate 6-phosphate + H2O <=> 3-Dehydro-L-gulonate 6-phosphate (R07677, EC 3.1.1.-). Catalysed by L-ascorbate 6-phosphate lactonase: Rahaq2_0237.
3) 3-Dehydro-L-gulonate 6-phosphate <=> L-Xylulose 5-phosphate. 3-Dehydro-L-gulonate 6-phosphate + H+ <=> L-Xylulose 5-phosphate + CO2 (R07125, EC 4.1.1.85). Catalysed by 3-dehydro-L-gulonate-6-phosphate decarboxylase: Rahaq2_0241.
4) L-Xylulose 5-phosphate <=> L-Ribulose 5-phosphate. L-Ribulose 5-phosphate <=> L-Xylulose 5-phosphate (R03244, EC 5.1.3.22). Catalysed by L-ribulose-5-phosphate 3-epimerase: Rahaq2_0242.
5) L-Ribulose 5-phosphate <=> D-Xylulose 5-phosphate (R05850, EC 5.1.3.4). Catalysed by L-ribulose-5-phosphate 4-epimerase: Rahaq2_0243, Rahaq2_2083.

[Reaction sequence 3]
1) D-Galacturonate <=> D-Tagaturonate (R01983, EC 5.3.1.12). Catalysed by glucuronate isomerase: Rahaq2_4034.
2) D-Tagaturonate <=> D-Altronate. D-Altronate + NAD+ <=> D-Tagaturonate + NADH + H+ (R02555, EC 1.1.1.58). Catalysed by tagaturonate reductase: Rahaq2_4033.
3) D-Altronate <=> 2-Dehydro-3-deoxy-D-gluconate. D-Altronate <=> 2-Dehydro-3-deoxy-D-gluconate + H2O (R01540, EC 4.2.1.7). Catalysed by altronate hydrolase: Rahaq2_4032.
4) 2-Dehydro-3-deoxy-D-gluconate <=> 2-Dehydro-3-deoxy-6-phospho-D-gluconate. ATP + 2-Dehydro-3-deoxy-D-gluconate <=> ADP + 2-Dehydro-3-deoxy-6-phospho-D-gluconate (R01541, EC 2.7.1.45). Catalysed by 2-dehydro-3-deoxygluconokinase: Rahaq2_0134.
5) 2-Dehydro-3-deoxy-6-phospho-D-gluconate <=> Pyruvate + D-Glyceraldehyde 3-phosphate. 2-Dehydro-3-deoxy-6-phospho-D-gluconate <=> D-Glyceraldehyde 3-phosphate + Pyruvate (R05605, EC 4.1.2.14). Catalysed by 2-dehydro-3-deoxyphosphogluconate aldolase / (4S)-4-hydroxy-2-oxoglutarate aldolase: Rahaq2_2144.

[Reaction sequence 4]
1) Sulfate <=> Adenylyl sulfate. ATP + Sulfate <=> Diphosphate + Adenylyl sulfate (R00529, EC 2.7.7.4). Catalysed by sulfate adenylyltransferase subunit 1: Rahaq2_0693; sulfate adenylyltransferase subunit 2: Rahaq2_0692.
2) Adenylyl sulfate <=> 3'-Phosphoadenylyl sulfate. ATP + Adenylyl sulfate <=> ADP + 3'-Phosphoadenylyl sulfate (R00509, EC 2.7.1.25). Catalysed by adenylylsulfate kinase: Rahaq2_0694.
3) 3'-Phosphoadenylyl sulfate <=> Sulfite. Thioredoxin + 3'-Phosphoadenylyl sulfate <=> Thioredoxin disulfide + Sulfite + Adenosine 3',5'-bisphosphate (R02021, EC 1.8.4.8). Catalysed by phosphoadenosine phosphosulfate reductase: Rahaq2_0689.
4) Sulfite <=> Hydrogen sulfide. Hydrogen sulfide + 3 NADP+ + 3 H2O <=> Sulfite + 3 NADPH + 3 H+ (R00858, EC 1.8.1.2). Catalysed by sulfite reductase (NADPH) flavoprotein alpha-component: Rahaq2_0687; sulfite reductase (NADPH) hemoprotein beta-component: Rahaq2_0688.

[Reaction sequence 5]
1) Nitrate <=> Nitrite. Nitrite + Acceptor + H2O <=> Nitrate + Reduced acceptor (R00798, EC 1.7.99.-). Catalysed by nitrate reductase / nitrite oxidoreductase, alpha subunit: Rahaq2_2506; nitrate reductase / nitrite oxidoreductase, beta subunit: Rahaq2_2505; assimilatory nitrate reductase catalytic subunit: Rahaq2_2235; nitrate reductase gamma subunit: Rahaq2_2503.
2) Nitrite <=> Ammonia. Ammonia + 3 NAD+ + 2 H2O <=> Nitrite + 3 NADH + 3 H+ (R00787, EC 1.7.1.15, 1.7.1.4). Catalysed by nitrite reductase [NAD(P)H]: Rahaq2_2234; nitrite reductase (NADH) large subunit: Rahaq2_0296; nitrite reductase (NADH) small subunit: Rahaq2_0295. Alternatively: Ammonia + 3 NADP+ + 2 H2O <=> Nitrite + 3 NADPH + 3 H+ (R00789, EC 1.7.1.4). Catalysed by nitrite reductase [NAD(P)H]: Rahaq2_2234.

[Reaction sequence 6]
1) Acetyl-CoA <=> Acetyl phosphate. Acetyl-CoA + Orthophosphate <=> CoA + Acetyl phosphate (R00230, EC 2.3.1.8). Catalysed by phosphate acetyltransferase: Rahaq2_1325.
2) Acetyl phosphate <=> Acetate. ATP + Acetate <=> ADP + Acetyl phosphate (R00315, EC 2.7.2.1). Catalysed by acetate kinase: Rahaq2_1326.

[Reaction sequence 7]
1) Phosphoenolpyruvate + CO2 <=> Oxaloacetate. Orthophosphate + Oxaloacetate <=> H2O + Phosphoenolpyruvate + CO2 (R00345, EC 4.1.1.31). Catalysed by phosphoenolpyruvate carboxylase: Rahaq2_4420.
2) Oxaloacetate <=> (S)-Malate. (S)-Malate + NAD+ <=> Oxaloacetate + NADH + H+ (R00342, EC 1.1.1.37). Catalysed by malate dehydrogenase: Rahaq2_0492.

[Reaction sequence 8 (genes listed for only part of it)]
1) Acetyl-CoA <=> Pyruvate. 2 Reduced ferredoxin + Acetyl-CoA + CO2 + 2 H+ <=> 2 Oxidized ferredoxin + Pyruvate + CoA (R01196, EC 1.2.7.1). Catalysed by pyruvate-ferredoxin/flavodoxin oxidoreductase: Rahaq2_2237, Rahaq2_5091. Alternatively: Pyruvate + CoA + Oxidized flavodoxin <=> Acetyl-CoA + CO2 + Reduced flavodoxin (R10866, EC 1.2.8.1). Catalysed by pyruvate-ferredoxin/flavodoxin oxidoreductase: Rahaq2_2237, Rahaq2_5091.
2) Pyruvate <=> Phosphoenolpyruvate. ATP + Pyruvate + H2O <=> AMP + Phosphoenolpyruvate + Orthophosphate (R00199, EC 2.7.9.2). Catalysed by pyruvate, water dikinase: Rahaq2_2836.
3) Phosphoenolpyruvate <=> Oxaloacetate. Reaction R00345 (Rahaq2_4420), as in step 1 of reaction sequence 7.
4) Oxaloacetate <=> (S)-Malate. Reaction R00342 (Rahaq2_0492), as in step 2 of reaction sequence 7.
5) (S)-Malate <=> Fumarate. (S)-Malate <=> Fumarate + H2O (R01082, EC 4.2.1.2). Catalysed by fumarate hydratase, class I: Rahaq2_4904; fumarate hydratase, class II: Rahaq2_2324; fumarate hydratase E: Rahaq2_0031.
6) Fumarate <=> Succinate. Quinone + Succinate <=> Hydroquinone + Fumarate (R02164, EC 1.3.5.1). Catalysed by succinate dehydrogenase flavoprotein subunit: Rahaq2_3182; succinate dehydrogenase iron-sulfur subunit: Rahaq2_3181; succinate dehydrogenase cytochrome b subunit: Rahaq2_3184; succinate dehydrogenase membrane anchor subunit: Rahaq2_3183; succinate dehydrogenase flavoprotein subunit: Rahaq2_0440; succinate dehydrogenase iron-sulfur subunit: Rahaq2_0439; succinate dehydrogenase subunit C: Rahaq2_0438; succinate dehydrogenase subunit D: Rahaq2_0437. Alternatively: Succinate + NAD+ <=> Fumarate + NADH + H+ (R00402, EC 1.3.1.6). Catalysed by fumarate reductase (NADH): Rahaq2_2415, Rahaq2_4906.
7) Succinate <=> Succinyl-CoA. ATP + Succinate + CoA <=> ADP + Orthophosphate + Succinyl-CoA (R00405, EC 6.2.1.5). Catalysed by succinyl-CoA synthetase alpha subunit: Rahaq2_3177; succinyl-CoA synthetase beta subunit: Rahaq2_3178.
8) Succinyl-CoA <=> 2-Oxoglutarate. Reaction R01197. No gene is listed for this step.
9) 2-Oxoglutarate <=> Isocitrate. Isocitrate + NADP+ <=> 2-Oxoglutarate + CO2 + NADPH + H+ (R00267, EC 1.1.1.42). Catalysed by isocitrate dehydrogenase: Rahaq2_2944.
10) Isocitrate <=> cis-Aconitate. Isocitrate <=> cis-Aconitate + H2O (R01900, EC 4.2.1.3). Catalysed by aconitate hydratase 2 / 2-methylisocitrate dehydratase: Rahaq2_3786; aconitate hydratase A / 2-methylisocitrate dehydratase: Rahaq2_2074.
11) cis-Aconitate <=> Citrate. Citrate <=> cis-Aconitate + H2O (R01325, EC 4.2.1.3). Catalysed by aconitate hydratase 2 / 2-methylisocitrate dehydratase: Rahaq2_3786; aconitate hydratase A / 2-methylisocitrate dehydratase: Rahaq2_2074.
12) Citrate <=> (3S)-Citryl-CoA. Reaction R01322. No gene is listed for this step.
13) (3S)-Citryl-CoA <=> Oxaloacetate + Acetyl-CoA. Reaction R00354. No gene is listed for this step.

[Reaction sequence 9 (genes listed for only part of it)]
1) CO2 + D-Ribulose 1,5-bisphosphate <=> 3-Phospho-D-glycerate. Reaction R00024. No gene is listed for this step.
2) 3-Phospho-D-glycerate <=> 3-Phospho-D-glyceroyl phosphate. ATP + 3-Phospho-D-glycerate <=> ADP + 3-Phospho-D-glyceroyl phosphate (R01512, EC 2.7.2.3). Catalysed by phosphoglycerate kinase: Rahaq2_3599.
3) 3-Phospho-D-glyceroyl phosphate <=> D-Glyceraldehyde 3-phosphate. D-Glyceraldehyde 3-phosphate + Orthophosphate + NAD+ <=> 3-Phospho-D-glyceroyl phosphate + NADH + H+ (R01061, EC 1.2.1.12). Catalysed by glyceraldehyde 3-phosphate dehydrogenase (phosphorylating): Rahaq2_2182, Rahaq2_2332.
4) D-Glyceraldehyde 3-phosphate <=> Glycerone phosphate (R01015, EC 5.3.1.1). Catalysed by triosephosphate isomerase (TIM): Rahaq2_4442.
5) D-Glyceraldehyde 3-phosphate + Glycerone phosphate <=> D-Fructose 1,6-bisphosphate. D-Fructose 1,6-bisphosphate <=> Glycerone phosphate + D-Glyceraldehyde 3-phosphate (R01068, EC 4.1.2.13). Catalysed by fructose-bisphosphate aldolase, class II: Rahaq2_3598; fructose-bisphosphate aldolase, class I: Rahaq2_4960.
6) D-Fructose 1,6-bisphosphate <=> D-Fructose 6-phosphate. D-Fructose 1,6-bisphosphate + H2O <=> D-Fructose 6-phosphate + Orthophosphate (R00762, EC 3.1.3.11). Catalysed by fructose-1,6-bisphosphatase II: Rahaq2_4437; fructose-1,6-bisphosphatase I: Rahaq2_0487.
7) D-Fructose 6-phosphate + D-Glyceraldehyde 3-phosphate <=> D-Erythrose 4-phosphate + D-Xylulose 5-phosphate. Reaction R01067 (Rahaq2_1155, Rahaq2_1323, Rahaq2_1324, Rahaq2_3601), as in step 8 of reaction sequence 1.
8) D-Erythrose 4-phosphate + Glycerone phosphate <=> Sedoheptulose 1,7-bisphosphate. Sedoheptulose 1,7-bisphosphate <=> Glycerone phosphate + D-Erythrose 4-phosphate (R01829, EC 4.1.2.13). Catalysed by fructose-bisphosphate aldolase, class II: Rahaq2_3598; fructose-bisphosphate aldolase, class I: Rahaq2_4960.
9) From the product of step 7: D-Erythrose 4-phosphate + D-Fructose 6-phosphate <=> Sedoheptulose 7-phosphate + D-Glyceraldehyde 3-phosphate. Reaction R08575 (Rahaq2_1156, Rahaq2_3890), as in step 7 of reaction sequence 1.
10) From the product of step 8: Sedoheptulose 1,7-bisphosphate <=> Sedoheptulose 7-phosphate. Reaction R01845. No gene is listed for this step.
11) Sedoheptulose 7-phosphate + D-Glyceraldehyde 3-phosphate <=> D-Ribose 5-phosphate + D-Xylulose 5-phosphate. Reaction R01641 (Rahaq2_1155, Rahaq2_1323, Rahaq2_1324, Rahaq2_3601), as in step 6 of reaction sequence 1.
12) D-Ribose 5-phosphate <=> D-Ribulose 5-phosphate. Reaction R01056 (Rahaq2_3587), as in step 5 of reaction sequence 1.
13) From the product of step 11: D-Xylulose 5-phosphate <=> D-Ribulose 5-phosphate. Reaction R01529 (Rahaq2_0291, Rahaq2_1979), as in step 4 of reaction sequence 1.
14) D-Ribulose 5-phosphate <=> D-Ribulose 1,5-bisphosphate. ATP + D-Ribulose 5-phosphate <=> ADP + D-Ribulose 1,5-bisphosphate (R01523, EC 2.7.1.19). Catalysed by phosphoribulokinase: Rahaq2_0307.

[Reaction sequence 10 (genes listed for only part of it)]
1) Oxaloacetate + Propanoyl-CoA <=> 2-Methylcitrate. Reaction R00931. No gene is listed for this step.
2) 2-Methylcitrate <=> 2-Methyl-trans-aconitate. Reaction R11263. No gene is listed for this step.
3) 2-Methyl-trans-aconitate <=> (Z)-But-2-ene-1,2,3-tricarboxylate. Reaction R11264. No gene is listed for this step.
* Alternative to steps 2-3: 2-Methylcitrate <=> (Z)-But-2-ene-1,2,3-tricarboxylate. 2-Methylcitrate <=> (Z)-But-2-ene-1,2,3-tricarboxylate + H2O (R04424, EC 4.2.1.79). Catalysed by 2-methylcitrate dehydratase: Rahaq2_1919.
4) (Z)-But-2-ene-1,2,3-tricarboxylate <=> (2S,3R)-3-Hydroxybutane-1,2,3-tricarboxylate. (2S,3R)-3-Hydroxybutane-1,2,3-tricarboxylate <=> (Z)-But-2-ene-1,2,3-tricarboxylate + H2O (R04425, EC 4.2.1.99). Catalysed by aconitate hydratase 2 / 2-methylisocitrate dehydratase: Rahaq2_3786; aconitate hydratase A / 2-methylisocitrate dehydratase: Rahaq2_2074.
5) (2S,3R)-3-Hydroxybutane-1,2,3-tricarboxylate <=> Succinate. (2S,3R)-3-Hydroxybutane-1,2,3-tricarboxylate <=> Pyruvate + Succinate (R00409, EC 4.1.3.30). Catalysed by isocitrate/methylisocitrate lyase: Rahaq2_4218.
6) Succinate <=> Fumarate. Reaction R02164 (Rahaq2_3182, Rahaq2_3181, Rahaq2_3184, Rahaq2_3183, Rahaq2_0440, Rahaq2_0439, Rahaq2_0438, Rahaq2_0437), as in step 6 of reaction sequence 8.
7) Fumarate <=> (S)-Malate. Reaction R01082 (Rahaq2_4904, Rahaq2_2324, Rahaq2_0031), as in step 5 of reaction sequence 8.
8) (S)-Malate <=> Oxaloacetate. Reaction R00342 (Rahaq2_0492), as in step 2 of reaction sequence 7. Alternatively: (S)-Malate + Quinone <=> Oxaloacetate + Hydroquinone (R00361, EC 1.1.5.4). Catalysed by malate dehydrogenase (quinone): Rahaq2_0150, Rahaq2_0160.

[Reaction sequence 11 (genes listed for only part of it)]
1) L-Aspartate <=> 4-Phospho-L-aspartate. ATP + L-Aspartate <=> ADP + 4-Phospho-L-aspartate (R00480, EC 2.7.2.4). Catalysed by aspartate kinase: Rahaq2_4204; bifunctional aspartokinase / homoserine dehydrogenase 1: Rahaq2_3895; bifunctional aspartokinase / homoserine dehydrogenase 2: Rahaq2_4422.
2) 4-Phospho-L-aspartate <=> L-Aspartate 4-semialdehyde. L-Aspartate 4-semialdehyde + Orthophosphate + NADP+ <=> 4-Phospho-L-aspartate + NADPH + H+ (R02291, EC 1.2.1.11). Catalysed by aspartate-semialdehyde dehydrogenase: Rahaq2_0225.
3) L-Aspartate 4-semialdehyde <=> L-2,4-Diaminobutanoate. L-Glutamate + L-Aspartate 4-semialdehyde <=> 2-Oxoglutarate + L-2,4-Diaminobutanoate (R06977, EC 2.6.1.76). Catalysed by diaminobutyrate-2-oxoglutarate transaminase: Rahaq2_4836.
4) L-2,4-Diaminobutanoate <=> N(gamma)-Acetyldiaminobutyrate. Reaction R06978. No gene is listed for this step.
5) N(gamma)-Acetyldiaminobutyrate <=> Ectoine. Reaction R06979. No gene is listed for this step.

[Reaction sequence 12 (genes listed for only part of it)]
1) D-Ribulose 5-phosphate + Formaldehyde <=> D-arabino-Hex-3-ulose 6-phosphate. Reaction R05338. No gene is listed for this step.
2) D-arabino-Hex-3-ulose 6-phosphate <=> D-Fructose 6-phosphate (R05339, EC 5.3.1.27). Catalysed by 6-phospho-3-hexuloisomerase: Rahaq2_1981.
3) D-Fructose 6-phosphate <=> D-Fructose 1,6-bisphosphate. ATP + D-Fructose 6-phosphate <=> ADP + D-Fructose 1,6-bisphosphate (R00756, EC 2.7.1.11). Catalysed by 6-phosphofructokinase 1: Rahaq2_4444.
4) D-Fructose 1,6-bisphosphate <=> D-Glyceraldehyde 3-phosphate. Reaction R01068 (Rahaq2_3598, Rahaq2_4960), as in step 5 of reaction sequence 9.

[Further reactions]
* Acetyl-CoA <=> Malonyl-CoA. ATP + Acetyl-CoA + HCO3- <=> ADP + Orthophosphate + Malonyl-CoA (R00742, EC 6.4.1.2). Catalysed by acetyl-CoA carboxylase, biotin carboxylase subunit: Rahaq2_4123; acetyl-CoA carboxylase carboxyl transferase subunit alpha: Rahaq2_0942; acetyl-CoA carboxylase carboxyl transferase subunit beta: Rahaq2_1304; acetyl-CoA carboxylase biotin carboxyl carrier protein: Rahaq2_4122.
* 3-Hydroxypropionyl-CoA <=> Propenoyl-CoA. 3-Hydroxypropionyl-CoA <=> Propenoyl-CoA + H2O (R03045, EC 4.2.1.17). Catalysed by 3-hydroxyacyl-CoA dehydrogenase / enoyl-CoA hydratase / 3-hydroxybutyryl-CoA epimerase: Rahaq2_1281; 3-hydroxyacyl-CoA dehydrogenase / enoyl-CoA hydratase / 3-hydroxybutyryl-CoA epimerase / enoyl-CoA isomerase: Rahaq2_4267.
* Propenoyl-CoA <=> Propanoyl-CoA. Propanoyl-CoA + NADP+ <=> Propenoyl-CoA + NADPH + H+ (R00919, EC 1.3.1.-). Catalysed by acrylyl-CoA reductase (NADPH): Rahaq2_1911.
* Crotonoyl-CoA <=> (S)-3-Hydroxybutanoyl-CoA. (S)-3-Hydroxybutanoyl-CoA <=> Crotonoyl-CoA + H2O (R03026, EC 4.2.1.17). Catalysed by 3-hydroxyacyl-CoA dehydrogenase / enoyl-CoA hydratase / 3-hydroxybutyryl-CoA epimerase: Rahaq2_1281; 3-hydroxyacyl-CoA dehydrogenase / enoyl-CoA hydratase / 3-hydroxybutyryl-CoA epimerase / enoyl-CoA isomerase: Rahaq2_4267.
* (S)-3-Hydroxybutanoyl-CoA <=> Acetoacetyl-CoA. (S)-3-Hydroxybutanoyl-CoA + NAD+ <=> Acetoacetyl-CoA + NADH + H+ (R01975, EC 1.1.1.35). Catalysed by 3-hydroxyacyl-CoA dehydrogenase / enoyl-CoA hydratase / 3-hydroxybutyryl-CoA epimerase: Rahaq2_1281; 3-hydroxyacyl-CoA dehydrogenase / enoyl-CoA hydratase / 3-hydroxybutyryl-CoA epimerase / enoyl-CoA isomerase: Rahaq2_4267.
* Acetoacetyl-CoA <=> Acetyl-CoA. 2 Acetyl-CoA <=> CoA + Acetoacetyl-CoA (R00238, EC 2.3.1.16). Catalysed by acetyl-CoA acyltransferase: Rahaq2_1280, Rahaq2_4268.
* 2-Hydroxymuconate <=> gamma-Oxalocrotonate (R03966, EC 5.3.2.6). Catalysed by 4-oxalocrotonate tautomerase: Rahaq2_0135, Rahaq2_0176.
* Acetaldehyde <=> Acetyl-CoA. Acetaldehyde + CoA + NAD+ <=> Acetyl-CoA + NADH + H+ (R00228, EC 1.2.1.10). Catalysed by acetaldehyde dehydrogenase / alcohol dehydrogenase: Rahaq2_2033.
* 2-Hydroxy-5-methyl-cis,cis-muconate <=> 2-Oxo-5-methyl-cis-muconate (R05389, EC 5.3.2.6). Catalysed by 4-oxalocrotonate tautomerase: Rahaq2_0135, Rahaq2_0176.
* Oxaloacetate + Acetyl-CoA <=> Citrate. Citrate + CoA <=> Acetyl-CoA + H2O + Oxaloacetate (R00351, EC 2.3.3.1). Catalysed by citrate synthase: Rahaq2_3185.
* Isocitrate <=> Oxalosuccinate. Isocitrate + NADP+ <=> Oxalosuccinate + NADPH + H+ (R01899, EC 1.1.1.42). Catalysed by isocitrate dehydrogenase: Rahaq2_2944.
* Oxalosuccinate <=> 2-Oxoglutarate. Oxalosuccinate <=> 2-Oxoglutarate + CO2 (R00268, EC 1.1.1.42). Catalysed by isocitrate dehydrogenase: Rahaq2_2944.
* 2-Oxoglutarate <=> L-Glutamate. L-Glutamate + NADP+ + H2O <=> 2-Oxoglutarate + Ammonia + NADPH + H+ (R00248, EC 1.4.1.13, 1.4.1.4). Catalysed by glutamate dehydrogenase (NADP+): Rahaq2_0603; glutamate synthase (NADPH) large chain: Rahaq2_4058; glutamate synthase (NADPH) small chain: Rahaq2_4059.
* 5-Oxopentanoate <=> Glutarate. 5-Oxopentanoate + NAD+ + H2O <=> Glutarate + NADH + H+ (R02401, EC 1.2.1.20). Catalysed by succinate-semialdehyde dehydrogenase / glutarate-semialdehyde dehydrogenase: Rahaq2_2732, Rahaq2_3091, Rahaq2_4104.
* L-Lysine <=> D-Lysine (R00460, EC 5.1.1.10). Catalysed by amino-acid racemase: Rahaq2_1206.
* (R)-2-Hydroxyglutarate <=> 2-Oxoglutarate (R13036, EC 1.1.-.-). Catalysed by (R)-2-hydroxyglutarate dehydrogenase: Rahaq2_2833.
* Glycine <=> L-Serine. 5,10-Methylenetetrahydrofolate + Glycine + H2O <=> Tetrahydrofolate + L-Serine (R00945, EC 2.1.2.1). Catalysed by glycine hydroxymethyltransferase: Rahaq2_1097.
* Hydroxypyruvate <=> D-Glycerate. D-Glycerate + NAD+ <=> Hydroxypyruvate + NADH + H+ (R01388, EC 1.1.1.81). Catalysed by glyoxylate/hydroxypyruvate/2-ketogluconate reductase: Rahaq2_0014; glyoxylate/hydroxypyruvate reductase: Rahaq2_1772.
* D-Glycerate <=> 2-Phospho-D-glycerate. D-Glycerate + ATP <=> 2-Phospho-D-glycerate + ADP (R08572, EC 2.7.1.165). Catalysed by glycerate 2-kinase: Rahaq2_0676.
* 2-Phospho-D-glycerate <=> Phosphoenolpyruvate. 2-Phospho-D-glycerate <=> Phosphoenolpyruvate + H2O (R00658, EC 4.2.1.11). Catalysed by enolase 1/2/3: Rahaq2_0683.
* 4-Methylbenzyl alcohol <=> p-Tolualdehyde. 4-Methylbenzyl alcohol + NAD+ <=> p-Tolualdehyde + NADH + H+ (R05282, EC 1.1.1.90). Catalysed by aryl-alcohol dehydrogenase: Rahaq2_3077.
* 2-Methylbenzyl alcohol <=> 2-Methylbenzaldehyde. 2-Methylbenzyl alcohol + NAD+ <=> 2-Methylbenzaldehyde + NADH + H+ (R05348, EC 1.1.1.90). Catalysed by aryl-alcohol dehydrogenase: Rahaq2_3077.
* 3-Methylbenzyl alcohol <=> 3-Methylbenzaldehyde. 3-Methylbenzyl alcohol + NAD+ <=> 3-Methylbenzaldehyde + NADH + H+ (R05347, EC 1.1.1.90). Catalysed by aryl-alcohol dehydrogenase: Rahaq2_3077.
* 5-Carboxy-2-pentenoyl-CoA <=> (3S)-3-Hydroxyadipyl-CoA. 5-Carboxy-2-pentenoyl-CoA + H2O <=> (3S)-3-Hydroxyadipyl-CoA (R06942, EC 4.2.1.17). Catalysed by 3-hydroxyacyl-CoA dehydrogenase / enoyl-CoA hydratase / 3-hydroxybutyryl-CoA epimerase: Rahaq2_1281; 3-hydroxyacyl-CoA dehydrogenase / enoyl-CoA hydratase / 3-hydroxybutyryl-CoA epimerase / enoyl-CoA isomerase: Rahaq2_4267.
* (3S)-3-Hydroxyadipyl-CoA <=> 3-Oxoadipyl-CoA. (3S)-3-Hydroxyadipyl-CoA + NAD+ <=> 3-Oxoadipyl-CoA + NADH + H+ (R06941, EC 1.1.1.157, 1.1.1.35). Catalysed by 3-hydroxybutyryl-CoA dehydrogenase: Rahaq2_2101; 3-hydroxyacyl-CoA dehydrogenase / enoyl-CoA hydratase / 3-hydroxybutyryl-CoA epimerase: Rahaq2_1281; 3-hydroxyacyl-CoA dehydrogenase / enoyl-CoA hydratase / 3-hydroxybutyryl-CoA epimerase / enoyl-CoA isomerase: Rahaq2_4267.
* 3-Oxoadipyl-CoA <=> Succinyl-CoA. Succinyl-CoA + Acetyl-CoA <=> CoA + 3-Oxoadipyl-CoA (R00829, EC 2.3.1.16). Catalysed by acetyl-CoA acyltransferase: Rahaq2_1280, Rahaq2_4268.
* Acetate <=> Acetyl-CoA. ATP + Acetate + CoA <=> AMP + Diphosphate + Acetyl-CoA (R00235, EC 6.2.1.1). Catalysed by acetyl-CoA synthetase: Rahaq2_0411.
* CO2 <=> Formate. CO2 + Hydrogen <=> Formate (R12754, EC 1.17.98.5). Catalysed by formate dehydrogenase (hydrogenase) / hydrogen-dependent carbon dioxide reductase: Rahaq2_1226.
* 10-Formyltetrahydrofolate <=> 5,10-Methenyltetrahydrofolate. 5,10-Methenyltetrahydrofolate + H2O <=> 10-Formyltetrahydrofolate + H+ (R01655, EC 3.5.4.9). Catalysed by methylenetetrahydrofolate dehydrogenase (NADP+) / methenyltetrahydrofolate cyclohydrolase: Rahaq2_3281.
* 5,10-Methenyltetrahydrofolate <=> 5,10-Methylenetetrahydrofolate. 5,10-Methylenetetrahydrofolate + NADP+ <=> 5,10-Methenyltetrahydrofolate + NADPH (R01220, EC 1.5.1.5). Catalysed by methylenetetrahydrofolate dehydrogenase (NADP+) / methenyltetrahydrofolate cyclohydrolase: Rahaq2_3281.
* 5,10-Methylenetetrahydrofolate <=> 5-Methyltetrahydrofolate. 5-Methyltetrahydrofolate + NAD+ <=> 5,10-Methylenetetrahydrofolate + NADH + H+ (R07168, EC 1.5.1.54). Catalysed by methylenetetrahydrofolate reductase (NADH): Rahaq2_4421.
* L-Lysine <=> Cadaverine. L-Lysine <=> Cadaverine + CO2 (R00462, EC 4.1.1.18). Catalysed by lysine decarboxylase: Rahaq2_0943.
* (2R)-O-Phospho-3-sulfolactate <=> (2R)-3-Sulfolactate. (2R)-O-Phospho-3-sulfolactate + H2O <=> (2R)-3-Sulfolactate + Orthophosphate (R05789, EC 3.1.3.71). Catalysed by 2-phosphosulfolactate phosphatase: Rahaq2_4949.
* (2R)-3-Sulfolactate <=> 3-Sulfopyruvate. (2R)-3-Sulfolactate + NAD+ <=> 3-Sulfopyruvate + NADH + H+ (R07136, EC 1.1.1.37). Catalysed by malate dehydrogenase: Rahaq2_0492.
* 6-Phospho-D-gluconate <=> 2-Dehydro-3-deoxy-6-phospho-D-gluconate. 6-Phospho-D-gluconate <=> 2-Dehydro-3-deoxy-6-phospho-D-gluconate + H2O (R02036, EC 4.2.1.12). Catalysed by phosphogluconate dehydratase: Rahaq2_2108.
* Oxaloacetate <=> Phosphoenolpyruvate. ATP + Oxaloacetate <=> ADP + Phosphoenolpyruvate + CO2 (R00341, EC 4.1.1.49). Catalysed by phosphoenolpyruvate carboxykinase (ATP): Rahaq2_0276.
* (S)-Malate <=> Pyruvate + CO2. (S)-Malate + NADP+ <=> Pyruvate + CO2 + NADPH + H+ (R00216, EC 1.1.1.40). Catalysed by malate dehydrogenase (oxaloacetate-decarboxylating)(NADP+): Rahaq2_1157.
* 2-Oxo-2,3-dihydrofuran-5-acetate <=> 3-Oxoadipate. 2-Oxo-2,3-dihydrofuran-5-acetate + H2O <=> 3-Oxoadipate (R02991, EC 3.1.1.24). Catalysed by 3-oxoadipate enol-lactonase: Rahaq2_1913.
* Benzyl alcohol <=> Benzaldehyde. Benzyl alcohol + NAD+ <=> Benzaldehyde + NADH + H+ (R01763, EC 1.1.1.90). Catalysed by aryl-alcohol dehydrogenase: Rahaq2_3077.
* Nitrate <=> Nitrite. Nitrate + Hydroquinone <=> Nitrite + Quinone + H2O (R09497, EC 1.7.5.1). Catalysed by nitrate reductase / nitrite oxidoreductase, alpha subunit: Rahaq2_2506; nitrate reductase / nitrite oxidoreductase, beta subunit: Rahaq2_2505; nitrate reductase gamma subunit: Rahaq2_2503.
* Acetaldehyde <=> Acetate. Acetaldehyde + NADP+ + H2O <=> Acetate + NADPH + H+ (R00711, EC 1.2.1.-). Catalysed by aldehyde dehydrogenase: Rahaq2_0055.
* Acetylene <=> Ethylene. Acetylene + Reduced ferredoxin + 2 H+ + ATP + H2O <=> Ethylene + Oxidized ferredoxin + ADP + Orthophosphate (R05496, EC 1.18.6.1). Catalysed by nitrogenase molybdenum-iron protein alpha chain: Rahaq2_5110; nitrogenase iron protein NifH: Rahaq2_5111; nitrogenase molybdenum-iron protein beta chain: Rahaq2_5109.
* Glycolaldehyde <=> Glycolate. Glycolaldehyde + NAD+ + H2O <=> Glycolate + NADH + H+ (R01333, EC 1.2.1.21). Catalysed by lactaldehyde dehydrogenase / glycolaldehyde dehydrogenase: Rahaq2_4743.
* Glycolate <=> Glyoxylate. Glycolate + NADP+ <=> Glyoxylate + NADPH + H+ (R00465, EC 1.1.1.79). Catalysed by glyoxylate/hydroxypyruvate/2-ketogluconate reductase: Rahaq2_0014; glyoxylate/hydroxypyruvate reductase: Rahaq2_1772.
* (S)-Malate <=> Glyoxylate. (S)-Malate + CoA <=> Acetyl-CoA + H2O + Glyoxylate (R00472, EC 2.3.3.9). Catalysed by malate synthase: Rahaq2_4219.
* Pyruvate <=> Phosphoenolpyruvate. ATP + Pyruvate <=> ADP + Phosphoenolpyruvate (R00200, EC 2.7.1.40). Catalysed by pyruvate kinase: Rahaq2_2141, Rahaq2_2822.
* Pyruvate <=> Acetyl-CoA. Pyruvate + CoA + NAD+ <=> Acetyl-CoA + CO2 + NADH + H+ (R00209, EC 1.2.1.104). Catalysed by pyruvate dehydrogenase E1 component: Rahaq2_3801; dihydrolipoyl dehydrogenase: Rahaq2_3799; pyruvate dehydrogenase E2 component (dihydrolipoyllysine-residue acetyltransferase): Rahaq2_3800.
* Pyruvate <=> Acetyl-CoA. Acetyl-CoA + Formate <=> CoA + Pyruvate (R00212, EC 2.3.1.54). Catalysed by formate C-acetyltransferase: Rahaq2_1558.
* Succinate semialdehyde <=> Succinate. Succinate semialdehyde + NAD+ + H2O <=> Succinate + NADH + H+ (R00713, EC 1.2.1.16, 1.2.1.24). Catalysed by succinate-semialdehyde dehydrogenase / glutarate-semialdehyde dehydrogenase: Rahaq2_2732, Rahaq2_3091, Rahaq2_4104; succinate-semialdehyde dehydrogenase: Rahaq2_4729, Rahaq2_5060.
* Succinate semialdehyde <=> Succinate. Succinate semialdehyde + NADP+ + H2O <=> Succinate + NADPH + H+ (R00714, EC 1.2.1.16, 1.2.1.79). Catalysed by succinate-semialdehyde dehydrogenase / glutarate-semialdehyde dehydrogenase: Rahaq2_2732, Rahaq2_3091, Rahaq2_4104; succinate-semialdehyde dehydrogenase: Rahaq2_4729, Rahaq2_5060.
* (S)-3-Hydroxybutanoyl-CoA <=> Acetoacetyl-CoA. (S)-3-Hydroxybutanoyl-CoA + NADP+ <=> Acetoacetyl-CoA + NADPH + H+ (R01976, EC 1.1.1.157). Catalysed by 3-hydroxybutyryl-CoA dehydrogenase: Rahaq2_2101.
* L-Glutamate <=> L-Glutamine. 2 L-Glutamate + NADP+ <=> L-Glutamine + 2-Oxoglutarate + NADPH + H+ (R00114, EC 1.4.1.13). Catalysed by glutamate synthase (NADPH) large chain: Rahaq2_4058; glutamate synthase (NADPH) small chain: Rahaq2_4059.
* 2-Oxoglutarate <=> Succinyl-CoA. 2-Oxoglutarate + CoA + NAD+ <=> Succinyl-CoA + CO2 + NADH + H+ (R08549, EC 1.2.1.105). Catalysed by 2-oxoglutarate dehydrogenase E1 component: Rahaq2_3180; dihydrolipoyl dehydrogenase: Rahaq2_3799; 2-oxoglutarate dehydrogenase E2 component (dihydrolipoamide succinyltransferase): Rahaq2_3179.
* 4-Aminobutanoate <=> Succinate semialdehyde. 4-Aminobutanoate + 2-Oxoglutarate <=> Succinate semialdehyde + L-Glutamate (R01648, EC 2.6.1.19). Catalysed by 4-aminobutyrate aminotransferase: Rahaq2_4710.
* L-Glutamate <=> L-Glutamyl-tRNA(Glu). tRNA(Glu) + L-Glutamate + ATP <=> L-Glutamyl-tRNA(Glu) + Diphosphate + AMP (R05578, EC 6.1.1.17). Catalysed by glutamyl-tRNA synthetase: Rahaq2_1194.
* L-Glutamyl-tRNA(Glu) <=> (S)-4-Amino-5-oxopentanoate. L-Glutamyl-tRNA(Glu) + NADPH + H+ <=> (S)-4-Amino-5-oxopentanoate + tRNA(Glu) + NADP+ (R04109, EC 1.2.1.70). Catalysed by glutamyl-tRNA reductase: Rahaq2_2379.
* (S)-4-Amino-5-oxopentanoate <=> 5-Aminolevulinate. 5-Aminolevulinate <=> (S)-4-Amino-5-oxopentanoate (R02272, EC 5.4.3.8). Catalysed by glutamate-1-semialdehyde 2,1-aminomutase: Rahaq2_3735.
* 5-Aminolevulinate <=> Porphobilinogen. 2 5-Aminolevulinate <=> Porphobilinogen + 2 H2O (R00036, EC 4.2.1.24). Catalysed by porphobilinogen synthase: Rahaq2_2766.
* Porphobilinogen <=> Hydroxymethylbilane. 4 Porphobilinogen + H2O <=> Hydroxymethylbilane + 4 Ammonia (R00084, EC 2.5.1.61). Catalysed by hydroxymethylbilane synthase: Rahaq2_4355.
* Hydroxymethylbilane <=> Uroporphyrinogen III. Hydroxymethylbilane <=> Uroporphyrinogen III + H2O (R03165, EC 4.2.1.75). Catalysed by uroporphyrinogen-III synthase: Rahaq2_4356.
* Uroporphyrinogen III <=> Precorrin 2. 2 S-Adenosyl-L-methionine + Uroporphyrinogen III <=> 2 S-Adenosyl-L-homocysteine + Precorrin 2 (R03194, EC 2.1.1.107). Catalysed by uroporphyrin-III C-methyltransferase / precorrin-2 dehydrogenase / sirohydrochlorin ferrochelatase: Rahaq2_0294, Rahaq2_0691; uroporphyrin-III C-methyltransferase: Rahaq2_2236; uroporphyrin-III C-methyltransferase: Rahaq2_4357.

The pathway described above: Microbial metabolism in diverse environments - Rahnella aquatilis CIP 78.65 = ATCC 33071
KEGG pathway raq01120
Class: Pathway map
